The Consensus Genome-Scale Metabolic Model of Yeast (hongzhonglu/digital_cell_course): Phenylalanine metabolism
Organism: Saccharomyces cerevisiae S288C
5 reactions and 8 genes.

1. aldehyde dehydrogenase (2-phenylethanol, NAD) (r_0170), EC 1.1.1.1
   H+ + NADH + phenylacetaldehyde → 2-phenylethanol + NAD  (mitochondrion)
   Genes: ADH4 [YGL256W] or ADH3 [YMR083W]
   Evidence: PMID 12499363

2. phenylpyruvate decarboxylase (r_0854), EC 4.1.1.43
   H+ + keto-phenylpyruvate → carbon dioxide + phenylacetaldehyde  (cytoplasm)
   Genes: ARO10 [YDR380W]
   Evidence: PMID 12902239
   Note: MetaNetX ID curated (PR #220)

3. aldehyde dehydrogenase (2-phenylethanol, NAD) (r_0169), EC 1.1.1.-, 1.1.1.1, 1.1.1.284
   H+ + NADH + phenylacetaldehyde → 2-phenylethanol + NAD  (cytoplasm)
   Genes: ADH5 [YBR145W] or SFA1 [YDL168W] or ADH1 [YOL086C]
   Evidence: PMID 12702265

4. aldehyde dehydrogenase (2-phenylethanol, NADP) (r_0171), EC 1.1.1.2
   H+ + NADPH + phenylacetaldehyde → 2-phenylethanol + NADP(+)  (cytoplasm)
   Genes: ADH7 [YCR105W] or ADH6 [YMR318C]
   Evidence: PMID 11742541, 12423374

5. R06790 (r_4568)
   H+ + phenylacetic acid → 4-hydroxyphenyl acetate  (cytoplasm)
   Note: metabolites observed in metabolomics data (PR #156) | MetaNetX ID curated (PR #220)